Fatty acid biosynthesis in Weissella thailandensis
Subsystem of 1631871.0 (lanl/friendlyNets), a genome-scale metabolic model of Weissella thailandensis. It holds 27 reactions and 13 genes.
The model file names no subsystems; reactions are grouped by the subsystem or pathway that their identifiers have in BiGG, VMH, KEGG or MetaCyc, so a group may be only a fragment of its pathway.

reaction | equation | compartment | EC | gene rule | PMID
rxn05334_c0: (3R)-3-Hydroxybutanoyl-[acyl-carrier-protein] hydro-lyase | (R)-3-Hydroxyoctanoyl-[acyl-carrier protein] <-> (2E)-Octenoyl-[acp] + H2O | cytosol | 2.3.1.85, 2.3.1.86, 4.2.1.58 | WP_075269307.1 or WP_075269316.1 | -
rxn05329_c0: (3R)-3-Hydroxybutanoyl-[acyl-carrier-protein] hydro-lyase | (R)-3-Hydroxybutanoyl-[acyl-carrier protein] <-> But-2-enoyl-[acyl-carrier protein] + H2O | cytosol | 4.2.1.58 | WP_075269307.1 or WP_075269316.1 | -
rxn05335_c0: (3R)-3-Hydroxypalmitoyl-[acyl-carrier-protein] hydro-lyase | HMA <-> (2E)-Tetradecenoyl-[acp] + H2O | cytosol | 2.3.1.85, 2.3.1.86, 4.2.1.59 | WP_075269307.1 or WP_075269316.1 | -
rxn05336_c0: (3R)-3-Hydroxypalmitoyl-[acyl-carrier-protein]:NADP+ oxidoreductase | R-3-hydroxypalmitoyl-acyl-carrierprotein- + NADP <-> 3-oxohexadecanoyl-acp + NADPH | cytosol | 1.1.1.100, 2.3.1.85, 2.3.1.86 | WP_075269785.1 or WP_075269313.1 | -
rxn06556_c0: Dodecanoyl-[acyl-carrier-protein] hydrolase | H2O + Dodecanoyl-ACP -> ddca + H+ + ACP | cytosol | 3.1.2.14, 3.1.2.21 | WP_075270332.1 | -
rxn05465_c0: Malonyl-CoA:[acyl-carrier-protein] S-malonyltransferase | H+ + Malonyl-CoA + ACP <-> CoA + Malonyl-acyl-carrierprotein- | cytosol | 2.3.1.39, 2.3.1.85, 2.3.1.86 | WP_075269312.1 or WP_075269988.1 or WP_075269310.1 | -
rxn05346_c0: butyryl-[acyl-carrier protein]:malonyl-[acyl-carrier-protein] C-acyltransferase (decarboxylating) | Butyryl-ACP + Malonyl-acyl-carrierprotein- -> 3-Oxohexanoyl-[acp] + CO2 + ACP | cytosol | 2.3.1.179, 2.3.1.180, 2.3.1.41 | WP_075269314.1 | -
rxn05337_c0: (3R)-3-Hydroxyhexanoyl-[acyl-carrier-protein]:NADP+ oxidoreductase | D-3-Hydroxyhexanoyl-[acp] + NADP <-> NADPH + 3-Oxohexanoyl-[acp] | cytosol | 1.1.1.100, 2.3.1.85, 2.3.1.86 | WP_075269785.1 or WP_075269313.1 | -
rxn05349_c0: acetyl-CoA:[acyl-carrier-protein] S-acetyltransferase | Acetyl-CoA + ACP <-> CoA + Acetyl-ACP | cytosol | 2.3.1.179, 2.3.1.180, 2.3.1.38 | WP_075269988.1 or WP_075269310.1 | -
rxn05347_c0: Acyl-[acyl-carrier-protein]:malonyl-[acyl-carrier-protein] C-acyltransferase (decarboxylating) | Acetyl-ACP + Malonyl-acyl-carrierprotein- -> CO2 + Acetoacetyl-ACP + ACP | cytosol | 2.3.1.179, 2.3.1.180, 2.3.1.41 | WP_075269314.1 | -
rxn05339_c0: (3R)-3-Hydroxybutanoyl-[acyl-carrier protein]:NADP+ oxidoreductase | NADP + (R)-3-Hydroxybutanoyl-[acyl-carrier protein] <-> NADPH + Acetoacetyl-ACP | cytosol | 1.1.1.100, 2.3.1.85, 2.3.1.86 | WP_075269785.1 or WP_075269313.1 | -
rxn05350_c0: hexanoyl-[acyl-carrier protein]:malonyl-[acyl-carrier-protein] C-acyltransferase (decarboxylating) | Hexanoyl-ACP + H+ + Malonyl-acyl-carrierprotein- -> 3-oxooctanoyl-acp + CO2 + ACP | cytosol | 2.3.1.179, 2.3.1.180, 2.3.1.41 | WP_075269314.1 | -
rxn05341_c0: (3R)-3-Hydroxyoctanoyl-[acyl-carrier-protein]:NADP+ oxidoreductase | NADP + (R)-3-Hydroxyoctanoyl-[acyl-carrier protein] <-> NADPH + H+ + 3-oxooctanoyl-acp | cytosol | 1.1.1.100, 2.3.1.85, 2.3.1.86 | WP_075269785.1 or WP_075269313.1 | -
rxn08766_c0: FabH | Acetyl-CoA + Malonyl-acyl-carrierprotein- -> Acetoacetyl-ACP + CoA + CO2 | cytosol | 2.3.1.180 | WP_075269222.1 or WP_075269309.1 | -
rxn05348_c0: Decanoyl-[acyl-carrier protein]:malonyl-[acyl-carrier-protein] C-acyltransferase (decarboxylating) | Decanoyl-ACP + Malonyl-acyl-carrierprotein- -> 3-oxododecanoyl-acp + CO2 + ACP | cytosol | 2.3.1.179, 2.3.1.180, 2.3.1.41 | WP_075269314.1 | -
rxn05340_c0: (3R)-3-Hydroxydodecanoyl-[acyl-carrier-protein]:NADP+ oxidoreductase | D-3-Hydroxydodecanoyl-[acp] + NADP <-> NADPH + 3-oxododecanoyl-acp | cytosol | 1.1.1.100, 2.3.1.85, 2.3.1.86 | WP_075269785.1 or WP_075269313.1 | -
rxn05345_c0: dodecanoyl-[acyl-carrier-protein]:malonyl-[acyl-carrier-protein] C-acyltransferase (decarboxylating) | Dodecanoyl-ACP + Malonyl-acyl-carrierprotein- -> 3-oxotetradecanoyl-acp + CO2 + ACP | cytosol | 2.3.1.179, 2.3.1.180, 2.3.1.41 | WP_075269314.1 | -
rxn05342_c0: (3R)-3-Hydroxytetradecanoyl-[acyl-carrier-protein]:NADP+ oxidoreductase | NADP + HMA <-> NADPH + 3-oxotetradecanoyl-acp | cytosol | 1.1.1.100, 2.3.1.85, 2.3.1.86 | WP_075269785.1 or WP_075269313.1 | -
rxn05344_c0: Tetradecanoyl-[acyl-carrier protein]:malonyl-[acyl-carrier-protein] C-acyltransferase (decarboxylating) | Myristoyl-ACP + Malonyl-acyl-carrierprotein- -> CO2 + 3-oxohexadecanoyl-acp + ACP | cytosol | 2.3.1.179, 2.3.1.180, 2.3.1.41 | WP_075269314.1 | -
rxn05343_c0: Octanoyl-[acyl-carrier protein]:malonyl-[acyl-carrier-protein] C-acyltransferase (decarboxylating) | Octanoyl-ACP + Malonyl-acyl-carrierprotein- -> CO2 + 3-oxodecanoyl-acp + ACP | cytosol | 2.3.1.179, 2.3.1.180, 2.3.1.41 | WP_075269314.1 | -
rxn05338_c0: (3R)-3-Hydroxydecanoyl-[acyl-carrier-protein]:NADP+ oxidoreductase | (R)-3-Hydroxydecanoyl-[acyl-carrier protein] + NADP <-> 3-oxodecanoyl-acp + NADPH + H+ | cytosol | 1.1.1.100, 2.3.1.85, 2.3.1.86 | WP_075269785.1 or WP_075269313.1 | -
rxn06033_c0: Oleoyl-[acyl-carrier-protein] hydrolase | hexadecanoyl-acp + H2O -> Palmitate + ACP | cytosol | 2.3.1.85, 3.1.2.14 | WP_075270332.1 | -
rxn08438_c0: fatty-acyl-ACP hydrolase | Octanoyl-ACP + H2O -> octanoate + H+ + ACP | cytosol | 3.1.2.-, 3.1.2.14 | WP_075270332.1 | -
rxn05330_c0: (3R)-3-Hydroxybutanoyl-[acyl-carrier-protein] hydro-lyase | D-3-Hydroxyhexanoyl-[acp] <-> (2E)-Hexenoyl-[acp] + H2O | cytosol | 2.3.1.85, 2.3.1.86, 4.2.1.58 | WP_075269307.1 or WP_075269316.1 | -
rxn05331_c0: (3R)-3-Hydroxybutanoyl-[acyl-carrier-protein] hydro-lyase | D-3-Hydroxydodecanoyl-[acp] <-> (2E)-Dodecenoyl-[acp] + H2O | cytosol | 2.3.1.85, 2.3.1.86, 4.2.1.58 | WP_075269307.1 or WP_075269316.1 | -
rxn00533_c0: Acetyl-CoA:carbon-dioxide ligase (ADP-forming) | ATP + Acetyl-CoA + H2CO3 -> ADP + Phosphate + H+ + Malonyl-CoA | cytosol | 6.4.1.2 | WP_075269319.1 or WP_075269318.1 | -
rxn08433_c0: fatty-acyl-ACP hydrolase | H2O + Decanoyl-ACP -> Decanoate + H+ + ACP | cytosol | 3.1.2.-, 3.1.2.14 | WP_075270332.1 | -

Genes: WP_075269307.1, WP_075269316.1, WP_075269314.1, WP_075269222.1, WP_075269309.1, WP_075269785.1, WP_075269313.1, WP_075270332.1, WP_075269312.1, WP_075269988.1, WP_075269310.1, WP_075269319.1, WP_075269318.1